One subsystem of ZS_bin_9_pep (JianfengLiu1/Biohydrogen_GEMs_iMeta), a genome-scale metabolic model of an organism or community that the file does not name: 13 reactions and 5 genes.
The model file names no subsystems; reactions are grouped by the subsystem or pathway that their identifiers have in BiGG, VMH, KEGG or MetaCyc, so a group may be only a fragment of its pathway.

1. Isoleucine transaminase, EC 2.6.1.42
   2-Oxoglutarate + L-Isoleucine ⇌ (S)-3-Methyl-2-oxopentanoate + L-Glutamate  (cytosol)
   Genes: ZS_bin_9_GM000089 or ZS_bin_9_GM000959

2. Leucine transaminase, EC 2.6.1.42, 2.6.1.6, 2.6.1.67
   2-Oxoglutarate + L-Leucine ⇌ 4-Methyl-2-oxopentanoate + L-Glutamate  (cytosol)
   Genes: ZS_bin_9_GM000089 or ZS_bin_9_GM000959

3. Valine transaminase, EC 2.6.1.42, 2.6.1.6
   2-Oxoglutarate + L-Valine ⇌ 3-Methyl-2-oxobutanoate + L-Glutamate  (cytosol)
   Genes: ZS_bin_9_GM000089 or ZS_bin_9_GM000959

4. Valine-pyruvate aminotransferase, EC 2.6.1.66
   3-Methyl-2-oxobutanoate + L-Alanine ⇌ Pyruvate + L-Valine  (cytosol)
   Genes: ZS_bin_9_GM001156

5. Acetolactate synthase, EC 2.2.1.6
   H+ + 2 Pyruvate → (S)-2-Acetolactate + CO2  (cytosol)

6. Ketol-acid reductoisomerase (2,3-dihydroxy-3-methylbutanoate), EC 1.1.1.383, 1.1.1.86
   (R)-2,3-Dihydroxy-3-methylbutanoate + NADP+ ⇌ (S)-2-Acetolactate + H+ + NADPH  (cytosol)

7. 2-aceto-2-hydroxybutanoate synthase, EC 2.2.1.6
   2-Oxobutanoate + H+ + Pyruvate → (S)-2-Aceto-2-hydroxybutanoate + CO2  (cytosol)

8. Ketol-acid reductoisomerase (2-Acetolactate), EC 1.1.1.86
   (S)-2-Aceto-2-hydroxybutanoate + H+ + NADPH ⇌ (R)-2,3-Dihydroxy-3-methylpentanoate + NADP+  (cytosol)

9. Dihydroxy-acid dehydratase (2,3-dihydroxy-3-methylpentanoate), EC 4.2.1.9
   (R)-2,3-Dihydroxy-3-methylpentanoate → (S)-3-Methyl-2-oxopentanoate + H2O  (cytosol)

10. 2-isopropylmalate synthase, EC 2.3.3.13
   3-Methyl-2-oxobutanoate + Acetyl-CoA + H2O → 3-Carboxy-3-hydroxy-4-methylpentanoate + CoA + H+  (cytosol)

11. MB2CFO
   FAD + 2-methylbutanoyl-CoA → Trans-2-Methylbut-2-enoyl-CoA + FADH2 + 4 H+  (cytosol)
   Genes: ZS_bin_9_GM001808

12. L-threonine deaminase, EC 4.3.1.19
   L-Threonine → 2-Oxobutanoate + Ammonium  (cytosol)
   Genes: ZS_bin_9_GM000006

13. Dihydroxy-acid dehydratase (2,3-dihydroxy-3-methylbutanoate), EC 4.2.1.9
   (R)-2,3-Dihydroxy-3-methylbutanoate → 3-Methyl-2-oxobutanoate + H2O  (cytosol)

Genes: ZS_bin_9_GM000089, ZS_bin_9_GM000959, ZS_bin_9_GM001808, ZS_bin_9_GM000006, ZS_bin_9_GM001156

Subsystem: Valine, leucine, and isoleucine metabolism